Drug metabolism - cytochrome P450 in Cutibacterium acnes
Subsystem of 1747.94 (emmamglass/Bacterial_Pathogens_GENRE_Database), a genome-scale metabolic model of Cutibacterium acnes. It holds 6 reactions and 5 genes.
The model file names no subsystems; reactions are grouped by the subsystem or pathway that their identifiers have in BiGG, VMH, KEGG or MetaCyc, so a group may be only a fragment of its pathway.
Gene identifiers with a prefix, such as wei:EQG49_11970, appear to be sequence matches in KEGG and can belong to other species.

reaction | equation | compartment | EC | gene rule | PMID
rxn11834_c: 2-phenyl-1,3-propanediol monocarbamate:NAD+ oxidoreductase | 2-Phenyl-1,3-propanediol monocarbamate + NAD <=> 3-Carbamoyl-2-phenylpropionaldehyde + NADH + H+ | cytosol | 1.1.1.1 | wei:EQG49_11970 or msg:MSMEI_6651 or ngg:RG540_CH02840 or reh:H16_B1699 | -
rxn11838_c: 4-hydroxy-5-phenyltetrahydro-1,3-oxazin-2-one:NAD+ oxidoreductase | 4-Hydroxy-5-phenyltetrahydro-1,3-oxazin-2-one + NAD => 5-Phenyl-1,3-oxazinane-2,4-dione + NADH + H+ | cytosol | 1.1.1.1 | wei:EQG49_11970 or msg:MSMEI_6651 or ngg:RG540_CH02840 or reh:H16_B1699 | -
rxn11809_c: alcophosphamide:NAD+ oxidoreductase | Aldophosphamide + NADH + H+ <=> Alcophosphamide + NAD | cytosol | 1.1.1.1 | wei:EQG49_11970 or msg:MSMEI_6651 or ngg:RG540_CH02840 or reh:H16_B1699 | -
rxn12039_c: Demethylcitalopram:Oxygen Oxidoreductase(Deaminating)(Flavin-Containing) | Demethylcitalopram + H2O + O2 => Methanamine + Citalopram aldehyde + H2O2 | cytosol | 1.4.3.4 | pad:TIIST44_05945 | -
rxn12038_c: Citalopram:oxygen oxidoreductase(deaminating)(flavin-containing) | Citalopram + H2O + O2 <=> (CH3)2NH + H2O2 + Citalopram aldehyde | cytosol | 1.4.3.4 | pad:TIIST44_05945 | -
rxn11875_c: Didemethylcitalopram:Oxygen Oxidoreductase(Deaminating)(Flavin-Containing) | Didemethylcitalopram + H2O + O2 => NH3 + H2O2 + Citalopram aldehyde | cytosol | 1.4.3.4 | pad:TIIST44_05945 | -